One subsystem of Pseudomonas_aeruginosa_F34365_SEED_model (liaochen1988/Source_code_for_Pseudomonas_Metabolomics_Paper), a genome-scale metabolic model of Pseudomonas aeruginosa: 3 reactions and 4 genes.
The model file names no subsystems; reactions are grouped by the subsystem or pathway that their identifiers have in BiGG, VMH, KEGG or MetaCyc, so a group may be only a fragment of its pathway.

- NAD + (R)-3-Hydroxybutanoate <=> NADH + H+ + Acetoacetate in the cytosol_0. 3 Hydroxybutanoate NAD oxidoreductase (EC 1.1.1.30), encoded by fig|287.6616.peg.3201.
- Succinyl-CoA + Acetoacetate <=> Succinate + Acetoacetyl-CoA in the cytosol_0. succinyl CoA acetoacetate CoA transferase (EC 2.8.3.5), encoded by fig|287.6616.peg.3204 or fig|287.6616.peg.3205.
- HMG-CoA <=> Acetyl-CoA + Acetoacetate in the cytosol_0. S 3 hydroxy 3 methylglutaryl CoA acetoacetate lyase acetyl CoA forming (EC 4.1.3.4), encoded by fig|287.6616.peg.3193.

Genes: fig|287.6616.peg.3204, fig|287.6616.peg.3205, fig|287.6616.peg.3201, fig|287.6616.peg.3193

Subsystem: Synthesis and degradation of ketone bodies